A KEGG organism pathway
Organism: Campylobacter jejuni subsp. jejuni 00-1597 (Prokaryotes > Bacteria > Campylobacterota > Campylobacter)
Projected from a reference pathway through KEGG orthologs, so not all of it need apply to this organism.

## Reaction sequence 1
Step 1: L-Aspartate => 4-Phospho-L-aspartate. ATP + L-Aspartate <=> ADP + 4-Phospho-L-aspartate (R00480, EC 2.7.2.4). Catalysed by aspartate kinase: PJ17_02820.
Step 2: 4-Phospho-L-aspartate => L-Aspartate 4-semialdehyde. L-Aspartate 4-semialdehyde + Orthophosphate + NADP+ <=> 4-Phospho-L-aspartate + NADPH + H+ (R02291, EC 1.2.1.11). Catalysed by aspartate-semialdehyde dehydrogenase: PJ17_05260.
Step 3: L-Aspartate 4-semialdehyde <=> L-Homoserine. L-Homoserine + NAD+ <=> L-Aspartate 4-semialdehyde + NADH + H+ (R01773, EC 1.1.1.3). Catalysed by homoserine dehydrogenase: PJ17_00755. Alternatively: L-Homoserine + NADP+ <=> L-Aspartate 4-semialdehyde + NADPH + H+ (R01775, EC 1.1.1.3). Catalysed by homoserine dehydrogenase: PJ17_00755.
Step 4: L-Homoserine => O-Phospho-L-homoserine. ATP + L-Homoserine <=> ADP + O-Phospho-L-homoserine (R01771, EC 2.7.1.39). Catalysed by homoserine kinase: PJ17_00680.
Step 5: O-Phospho-L-homoserine => L-Threonine. O-Phospho-L-homoserine + H2O <=> L-Threonine + Orthophosphate (R01466, EC 4.2.3.1). Catalysed by threonine synthase: PJ17_03945.

## Reaction sequence 2
Step 1: 3-Phospho-D-glycerate <=> 3-Phosphonooxypyruvate. 3-Phospho-D-glycerate + NAD+ <=> 3-Phosphonooxypyruvate + NADH + H+ (R01513, EC 1.1.1.95). Catalysed by D-3-phosphoglycerate dehydrogenase / 2-oxoglutarate reductase: PJ17_04300.
Step 2: 3-Phosphonooxypyruvate <=> O-Phospho-L-serine. O-Phospho-L-serine + 2-Oxoglutarate <=> 3-Phosphonooxypyruvate + L-Glutamate (R04173, EC 2.6.1.52). Catalysed by phosphoserine aminotransferase: PJ17_01580.
Step 3: O-Phospho-L-serine => L-Serine. O-Phospho-L-serine + H2O <=> L-Serine + Orthophosphate (R00582, EC 3.1.3.3). Catalysed by phosphoserine phosphatase: PJ17_01380.

## Further reactions
* Glycine <=> L-Serine. 5,10-Methylenetetrahydrofolate + Glycine + H2O <=> Tetrahydrofolate + L-Serine (R00945, EC 2.1.2.1). Catalysed by glycine hydroxymethyltransferase: glyA (PJ17_01955).
* L-Serine => Pyruvate. L-Serine <=> Pyruvate + Ammonia (R00220, EC 4.3.1.17, 4.3.1.19). Catalysed by L-serine dehydratase: PJ17_08470; threonine dehydratase: PJ17_04005.
* L-Allothreonine => L-2-Amino-3-oxobutanoic acid. L-Allothreonine + NADP+ <=> L-2-Amino-3-oxobutanoic acid + NADPH + H+ (R10851, EC 1.1.1.381). Catalysed by 3-hydroxy acid dehydrogenase / malonic semialdehyde reductase: PJ17_04030.
* L-Threonine => 2-Oxobutanoate. L-Threonine <=> 2-Oxobutanoate + Ammonia (R00996, EC 4.3.1.19). Catalysed by threonine dehydratase: PJ17_04005.
* L-Serine => Phosphatidylserine. CDP-diacylglycerol + L-Serine <=> CMP + Phosphatidylserine (R01800, EC 2.7.8.8). Catalysed by CDP-diacylglycerol---serine O-phosphatidyltransferase: PJ17_05715.
* L-Serine => L-Tryptophan. L-Serine + Indoleglycerol phosphate <=> L-Tryptophan + D-Glyceraldehyde 3-phosphate + H2O (R02722, EC 4.2.1.20). Catalysed by tryptophan synthase alpha chain: PJ17_01695; tryptophan synthase beta chain: PJ17_01690.
* 2-Phospho-D-glycerate <=> 3-Phospho-D-glycerate (R01518, EC 5.4.2.12). Catalysed by 2,3-bisphosphoglycerate-independent phosphoglycerate mutase: PJ17_02135.

The pathway described above: Glycine, serine and threonine metabolism - Campylobacter jejuni subsp. jejuni 00-1597
KEGG pathway cjl00260
Class: Metabolism > Amino acid metabolism

Serine is derived from 3-phospho-D-glycerate, an intermediate of glycolysis, and glycine is derived from serine. Threonine is an essential amino acid, which animals cannot synthesize. In bacteria and plants, threonine is derived from aspartate.

## Modules complete in this genome
* Serine biosynthesis, glycerate-3P => serine (M00020)
* Threonine biosynthesis, aspartate => homoserine => threonine (M00018)
